Fructose and mannose metabolism in Staphylococcus aureus subsp aureus 21282
Subsystem of AGORA2 Staphylococcus aureus subsp aureus 21282, a genome-scale metabolic model of Staphylococcus aureus subsp aureus 21282, version 2.01. It holds 6 reactions and 6 genes.

reaction | equation | compartment | EC | gene rule | PMID
FBA2: D-Fructose 1-Phosphate D-Glyceraldehyde-3-Phosphate-Lyase | D-Fructose 1-phosphate <-> Dihydroxyacetone phosphate + D-Glyceraldehyde | cytosol | 4.1.2.13 | SA21282_RS12890 | -
HEX4: Hexokinase (D-Mannose:ATP) | ATP + D-Mannose -> ADP + H+ + D-Mannose 6-phosphate | cytosol | 2.7.1.1, 2.7.1.7 | - | -
MAN6PI: Mannose-6-Phosphate Isomerase | D-Mannose 6-phosphate <-> D-Fructose 6-phosphate | cytosol | 5.3.1.8 | SA21282_RS09560 or SA21282_RS09105 | -
M1PD: mannitol-1-phosphate 5-dehydrogenase | D-Mannitol 1-phosphate + NAD+ <-> D-Fructose 6-phosphate + H+ + NADH | cytosol | 1.1.1.17 | SA21282_RS09180 | -
PMANM: Phosphomannomutase | D-Mannose 1-phosphate <-> D-Mannose 6-phosphate | cytosol | 5.4.2.8 | SA21282_RS04105 | -
HEX7: Hexokinase (D-Fructose:ATP) | ATP + D-Fructose -> ADP + D-Fructose 6-phosphate + H+ | cytosol | 2.7.1.1, 2.7.1.4 | SA21282_RS12240 | -

Genes: SA21282_RS12890, SA21282_RS12240, SA21282_RS09180, SA21282_RS09560, SA21282_RS09105, SA21282_RS04105